One subsystem of SRR9220463.asm1 (Gibbons-Lab/2021_microbiome_course_data), a genome-scale metabolic model of an organism or community that the file does not name: 141 reactions and 17 genes.
The model file names no subsystems; reactions are grouped by the subsystem or pathway that their identifiers have in BiGG, VMH, KEGG or MetaCyc, so a group may be only a fragment of its pathway.

- 3-Hydroxypentoyl-CoA + NADP+ -> 3 Oxopentanoyl CoA + H+ + NADPH in the cytosol. 3R 3 Hydroxypentanoyl CoA reductase, encoded by k141_94_5.
- 3 Oxopentanoyl CoA + CoA -> Acetyl-CoA + Propanoyl-CoA in the cytosol. 3 Oxopentanoyl CoA thiolase, encoded by k141_94_6.
- Acetyl-CoA + 8 H+ + 3 Malonyl CoA + 6 NADPH -> 3 CO2 + 4 CoA + 2 H2O + 6 NADP+ + Octanoate (n-C8:0) in the cytosol. Fatty acid synthase  n C80   lumped reaction (EC 2.3.1.85), encoded by k141_186_74 and k141_258_364.
- 3 H+ + Malonyl CoA + 2 NADPH + Octanoate (n-C8:0) -> CO2 + CoA + Decanoate (n-C10:0) + H2O + 2 NADP+ in the cytosol. Fatty acid synthase  n C100 (EC 2.3.1.85), encoded by k141_186_74 and k141_258_364.
- Decanoate (n-C10:0) + 3 H+ + Malonyl CoA + 2 NADPH -> CO2 + CoA + Dodecanoate (n-C12:0) + H2O + 2 NADP+ in the cytosol. Fatty acid synthase  n C120 (EC 2.3.1.85), encoded by k141_186_74 and k141_258_364.
- Dodecanoate (n-C12:0) + 3 H+ + Malonyl CoA + 2 NADPH -> CO2 + CoA + H2O + 2 NADP+ + Tetradecanoate (n-C14:0) in the cytosol. Fatty acid synthase  n C140 (EC 2.3.1.85), encoded by k141_187_5 or (k141_186_74 and k141_258_364).
- ATP + 7 CoA + 6 FAD + 6 H2O + 6 NAD+ + Tetradecanoate (n-C14:0) -> 7 Acetyl-CoA + AMP + 6 FADH2 + 6 H+ + 6 NADH + Diphosphate in the cytosol. Fatty acid oxidation (tetradecanoate), encoded by k141_186_135 and k141_215_16.
- 3 H+ + Malonyl CoA + 2 NADPH + Tetradecanoate (n-C14:0) -> CO2 + CoA + H2O + Hexadecanoate (n-C16:0) + 2 NADP+ in the cytosol. Fatty acid synthase  n C160 (EC 2.3.1.85), encoded by k141_186_74 and k141_258_364.
- ATP + 8 CoA + 7 FAD + 7 H2O + Hexadecanoate (n-C16:0) + 7 NAD+ -> 8 Acetyl-CoA + AMP + 7 FADH2 + 7 H+ + 7 NADH + Diphosphate in the cytosol. Fatty acid oxidation (n-C16:0), encoded by k141_186_135 and k141_215_16.
- 3 H+ + Hexadecanoate (n-C16:0) + Malonyl CoA + 2 NADPH -> CO2 + CoA + H2O + 2 NADP+ + Octadecanoate (n-C18:0) in the cytosol. Fatty acid synthase  n C180 (EC 2.3.1.85), encoded by k141_186_74 and k141_258_364.
- ATP + 9 CoA + 8 FAD + 8 H2O + 8 NAD+ + Octadecanoate (n-C18:0) -> 9 Acetyl-CoA + AMP + 8 FADH2 + 8 H+ + 8 NADH + Diphosphate in the cytosol. Fatty acid oxidation (octadecanoate), encoded by k141_186_135 and k141_215_16.
- 4 H+ + Hexadecanoate (n-C16:0) + Malonyl CoA + 3 NADPH + O2 -> CO2 + CoA + 3 H2O + 3 NADP+ + Octadecenoate (n-C18:1) in the cytosol. Fatty acid synthase  n C181, encoded by k141_186_74 and k141_258_364.
- ATP + 9 CoA + 7 FAD + 8 H2O + 8 NAD+ + Octadecenoate (n-C18:1) -> 9 Acetyl-CoA + AMP + 7 FADH2 + 8 H+ + 8 NADH + Diphosphate in the cytosol. FAO10, encoded by k141_186_135 and k141_215_16.
- 4 H+ + Malonyl CoA + 3 NADPH + O2 + Tetradecanoate (n-C14:0) -> CO2 + CoA + 3 H2O + Hexadecenoate (n-C16:1) + 3 NADP+ in the cytosol. Fatty acid synthase  n C161, encoded by k141_186_74 and k141_258_364.
- ATP + 8 CoA + 6 FAD + 7 H2O + Hexadecenoate (n-C16:1) + 7 NAD+ -> 8 Acetyl-CoA + AMP + 6 FADH2 + 7 H+ + 7 NADH + Diphosphate in the cytosol. FAO11, encoded by k141_186_135 and k141_215_16.
- ATP + CoA + Dodecanoate (n-C12:0) -> AMP + Dodecanoyl-CoA (n-C12:0CoA) + Diphosphate in the cytosol. Long-Chain-Fatty-Acid Coenzyme A Ligase, encoded by k141_186_116 or k141_211_127 or k141_258_193 or k141_258_367.
- FAD + Octadecenoyl-CoA (n-C18:1CoA) <-> FADH2 + Trans cis octadeca 2 9 dienoyl CoA in the cytosol. Acyl CoA dehydrogenase  acyl CoA dehydrogenase  oleicyl CoA   C181d9, encoded by k141_116_131.
- S 3 hydroxy 9Z octadecenyl CoA <-> H2O + Trans cis octadeca 2 9 dienoyl CoA in the cytosol. 3 hydroxyacyl CoA dehydratase  3 hydroxy  9Z  octadecenyl CoA, encoded by k141_159_203 or k141_94_5.
- 3 hydroxy 11Z octadecenyl CoA <-> H2O + Trans cis octadeca 2 11 dienoyl CoA in the cytosol. 3 hydroxyacyl CoA dehydratase  3 hydroxy  11Z  octadecenyl CoA, encoded by k141_159_203 or k141_94_5.
- FAD + Vaccenyl coenzyme A <-> FADH2 + Trans cis octadeca 2 11 dienoyl CoA in the cytosol. Acyl CoA dehydrogenase  vaccenyl CoA, encoded by k141_116_131.
- S 3 hydroxy 9Z hexadecenyl CoA <-> H2O + (E)-hexadec-2-enoyl-CoA in the cytosol. 3 hydroxyacyl CoA dehydratase  3 hydroxy  9Z  hexadecenyl CoA, encoded by k141_159_203 or k141_94_5.
- FAD + Hexadecenoyl-CoA (n-C16:1CoA) <-> FADH2 + (E)-hexadec-2-enoyl-CoA in the cytosol. Acyl CoA dehydrogenase  cis hexadec 9 enoyl CoA, encoded by k141_116_131.
- S 3 hydroxy 7Z tetradecenyl CoA <-> H2O + Trans cis tetradeca 2 7 dienoyl CoA in the cytosol. 3 hydroxyacyl CoA dehydratase  3 hydroxy  7Z  tetradecenyl CoA, encoded by k141_159_203 or k141_94_5.
- FAD + Tetradecenoyl-CoA (n-C14:1CoA) <-> FADH2 + Trans cis tetradeca 2 7 dienoyl CoA in the cytosol. Acyl CoA dehydrogenase  cis tetradec 7 enoyl CoA, encoded by k141_116_131.
- S 3 hydroxy 5Z dodedecenyl CoA <-> Trans cis dodedeca 2 5 dienoyl CoA + H2O in the cytosol. 3 hydroxyacyl CoA dehydratase  3 hydroxy  5Z  dodedecenyl CoA, encoded by k141_159_203 or k141_94_5.
- Cis dodedec 5 enoyl CoA + FAD + H+ <-> Trans cis dodedeca 2 5 dienoyl CoA + FADH2 in the cytosol. Acyl CoA dehydrogenase  cis dodedec 5 enoyl CoA  C121d5, encoded by k141_116_131.
- S 3 hydroxy 7Z hexadecenyl CoA <-> H2O + Trans cis hexadeca 2 7 dienoyl CoA in the cytosol. 3 hydroxyacyl CoA dehydratase  3 hydroxy  7Z  hexadecenyl CoA, encoded by k141_159_203 or k141_94_5.
- FAD + Cis hexadec 7 enoyl CoA <-> FADH2 + Trans cis hexadeca 2 7 dienoyl CoA in the cytosol. Acyl CoA dehydrogenase  cis hexadec 7 enoyl CoA, encoded by k141_116_131.
- 3-hydroxy-(5Z)-dodecenoyl-CoA <-> H2O + Trans cis tetradeca 2 5 dienoyl CoA in the cytosol. 3 hydroxyacyl CoA dehydratase  3 hydroxy  5Z  tetradecenyl CoA, encoded by k141_159_203 or k141_94_5.
- FAD + Cis tetradec 5 enoyl CoATetradecenoyl CoA n C141d5CoA <-> FADH2 + Trans cis tetradeca 2 5 dienoyl CoA in the cytosol. Acyl CoA dehydrogenase  cis tetradec 5 enoyl CoA, encoded by k141_116_131.
- S 3 hydroxy 6Z octadecenyl CoA <-> H2O + Trans cis octadeca 2 6 dienoyl CoA in the cytosol. 3 hydroxyacyl CoA dehydratase  3 hydroxy  6Z  octadecenyl CoA, encoded by k141_159_203 or k141_94_5.
- FAD + Petroselenic coenzyme A + 2 H+ <-> FADH2 + Trans cis octadeca 2 6 dienoyl CoA in the cytosol. Acyl CoA dehydrogenase  petroselenyl CoA, encoded by k141_116_131.
- S 3 hydroxy 4Z hexadecenyl CoA <-> H2O + Trans cis hexadeca 2 4 dienoyl CoA in the cytosol. 3 hydroxyacyl CoA dehydratase  3 hydroxy  4Z  hexadecenyl CoA, encoded by k141_159_203 or k141_94_5.
- FAD + Cis hexadec 4 enoyl CoA + H+ <-> FADH2 + Trans cis hexadeca 2 4 dienoyl CoA in the cytosol. Acyl CoA dehydrogenase  cis hexadec 4 enoyl CoA, encoded by k141_116_131.
- S 3 hydroxy 9Z 12Z octadecedienyl CoA <-> H2O + Trans cis cis octadeca 2 9 12 trienoyl CoA in the cytosol. 3 hydroxyacyl CoA dehydratase  3 hydroxy  9Z 12Z  octadec dienyl CoA, encoded by k141_159_203 or k141_94_5.
- FAD + Linoleic coenzyme A <-> FADH2 + Trans cis cis octadeca 2 9 12 trienoyl CoA + 2 H+ in the cytosol. Acyl CoA dehydrogenase  linoleic coenzyme A, encoded by k141_116_131.
- 3-hydroxy-(7Z,10Z)-hexadecadienoyl-CoA <-> H2O + Trans cis cis hexadeca 2 7 10 trienoyl CoA in the cytosol. 3 hydroxyacyl CoA dehydratase  3 hydroxy  7Z 10Z  hexadec dienyl CoA, encoded by k141_159_203 or k141_94_5.
- FAD + Cis cis hexadec 7 10 dienoyl CoA <-> FADH2 + Trans cis cis hexadeca 2 7 10 trienoyl CoA in the cytosol. Acyl CoA dehydrogenase  cis cis hexadec 7 10 dienoyl CoA, encoded by k141_116_131.
- S 3 hydroxy 5Z 8Z tetradecedienyl CoA <-> H2O + Trans cis cis tetradec 2 5 8 trienoyl CoA in the cytosol. 3 hydroxyacyl CoA dehydratase  3 hydroxy  5Z 8Z  tetradec dienyl CoA, encoded by k141_159_203 or k141_94_5.
- FAD + Cis cis tetradec 5 8 dienoyl CoA <-> FADH2 + Trans cis cis tetradec 2 5 8 trienoyl CoA in the cytosol. Acyl CoA dehydrogenase  cis cis tetradec 5 8 dienoyl CoA, encoded by k141_116_131.
- S 3 hydroxy 6Z dodedecenyl CoA <-> Trans cis dodedec 2 6 dienoyl CoA + H2O in the cytosol. 3 hydroxyacyl CoA dehydratase  3 hydroxy  6Z  dodedecenyl CoA, encoded by k141_159_203 or k141_94_5.
- 3 Hydroxy 4Z decenoyl CoA <-> 2 trans 4 cis decadienoyl CoA + H2O in the cytosol. 3 hydroxyacyl CoA dehydratase  3 hydroxy  4Z  decenyl CoA, encoded by k141_159_203 or k141_94_5.
- 2 trans 4 cis decadienoyl CoA + H+ + NADPH -> Trans-Dec-2-enoyl-CoA + NADP+ in the cytosol. 2 4 dienoyl CoA reductase, encoded by k141_148_70.
- 4 cis decenoyl CoA + FAD + 2 H+ <-> 2 trans 4 cis decadienoyl CoA + FADH2 in the cytosol. Acyl CoA dehydrogenase  4 cis decenoyl CoA, encoded by k141_116_131.
- ATP + CoA + Tetradecenoate (n-C14:1) -> AMP + Diphosphate + Tetradecenoyl-CoA (n-C14:1CoA) in the cytosol. Fatty acid  CoA ligase  tetradecenoate (EC 6.2.1.3), encoded by k141_186_116 or k141_211_127 or k141_258_193 or k141_258_367.
- ATP [cytosol] + CoA [cytosol] + H+ [periplasm] + Vaccenic acid [periplasm] -> AMP [cytosol] + H+ [cytosol] + Diphosphate [cytosol] + Vaccenyl coenzyme A [cytosol]. Fatty acid CoA ligase  octadecenoate transport via vectoral Co A coupling, encoded by k141_258_193 or k141_258_91.
- H2O + Vaccenyl coenzyme A -> CoA + H+ + Vaccenic acid in the cytosol. Palmitoyl Coenzyme A Hydrolase, encoded by k141_32_60.
- ATP [cytosol] + CoA [cytosol] + H+ [periplasm] + Petroselaidic acid [periplasm] -> AMP [cytosol] + H+ [cytosol] + Diphosphate [cytosol] + Petroselenic coenzyme A [cytosol]. Fatty acid CoA ligase  petroselenic acid transport via vectoral Co A coupling, encoded by k141_258_193 or k141_258_91.
- ATP [cytosol] + CoA [cytosol] + H+ [periplasm] + Linoleic acid (all cis C18:2) n-6 [periplasm] -> AMP [cytosol] + H+ [cytosol] + Linoleic coenzyme A [cytosol] + Diphosphate [cytosol]. Fatty acid CoA ligase  linoleic acid transport via vectoral Co A coupling, encoded by k141_258_193 or k141_258_91.
- H2O + Linoleic coenzyme A -> CoA + H+ + Linoleic acid (all cis C18:2) n-6 in the cytosol. Linoleoyl-CoA hydrolase (18:2(9Z,12Z)) (EC 3.1.2.2), encoded by k141_32_60.
- ATP + CoA + Hexanoate (n-C6:0) -> AMP + Hexanoyl-CoA (n-C6:0CoA) + Diphosphate in the cytosol. Fatty acid  CoA ligase  hexanoate, encoded by k141_258_193.
- ATP [cytosol] + CoA [cytosol] + H+ [periplasm] + Heptanoate [periplasm] -> AMP [cytosol] + H+ [cytosol] + Heptanoyl-COA [cytosol] + Diphosphate [cytosol]. Fatty acid  CoA ligase  heptanoate transport via vectoral Co A coupling, encoded by k141_258_193 or k141_258_91.
- FAD + Heptanoyl-COA + 2 H+ <-> FADH2 + Hep 2 enoyl CoA in the cytosol. Acyl CoA dehydrogenase  heptanoyl CoA, encoded by k141_116_131.
- H2O + Hep 2 enoyl CoA <-> 3 Hydroxyheptanoyl CoA in the cytosol. 3 hydroxyacyl CoA dehydratase  3 hydroxyheptanoyl CoA, encoded by k141_159_203 or k141_94_5.
- 3 Hydroxyheptanoyl CoA + NAD+ -> 3 oxoheptanoyl CoA + H+ + NADH in the cytosol. 3 hydroxyacyl CoA dehydrogenase   3 oxoheptaryl CoA, encoded by k141_94_5.
- 3 oxoheptanoyl CoA + CoA -> Acetyl-CoA + Pentanoyl-CoA in the cytosol. Acetyl CoA C acyltransferase  3 oxoheptaryl CoA, encoded by k141_240_27 or k141_94_6.
- H2O + Pentanoyl-CoA -> CoA + H+ + Pentanoate in the cytosol. Fatty acid CoA thioesterase  pentanoate, encoded by k141_32_60.
- ATP + CoA + Pentanoate -> AMP + Diphosphate + Pentanoyl-CoA in the cytosol. Fatty acid  CoA ligase  pentanoate, encoded by k141_258_193.
- H2O + Heptanoyl-COA -> CoA + H+ + Heptanoate in the cytosol. Fatty acid CoA thioesterase  heptanoate, encoded by k141_32_60.
- ATP + CoA + Heptanoate -> AMP + Heptanoyl-COA + Diphosphate in the cytosol. Acyl-CoA synthetase (7:0), encoded by k141_258_193.
- ATP [cytosol] + CoA [cytosol] + H+ [periplasm] + Nonanoate [periplasm] -> AMP [cytosol] + H+ [cytosol] + Nonanoyl CoA [cytosol] + Diphosphate [cytosol]. Fatty acid  CoA ligase  nonanoic acid transport via vectoral Co A coupling, encoded by k141_258_193 or k141_258_91.
- FAD + Nonanoyl CoA <-> FADH2 + Nona 2 enoyl CoA + 2 H+ in the cytosol. Acyl CoA dehydrogenase  nonanoyl CoA, encoded by k141_116_131.
- H2O + Nona 2 enoyl CoA <-> 3 Hydroxynonanoyl CoA in the cytosol. 3 hydroxyacyl CoA dehydratase  3 hydroxynonanoyl CoA, encoded by k141_159_203 or k141_94_5.
- 3 Hydroxynonanoyl CoA + NAD+ -> 3 Oxononanoyl CoA + H+ + NADH in the cytosol. 3 hydroxyacyl CoA dehydrogenase  3 oxononaryl CoA, encoded by k141_94_5.
- 3 Oxononanoyl CoA + CoA -> Acetyl-CoA + Heptanoyl-COA in the cytosol. Acetyl CoA C acyltransferase  3 oxononaryl CoA, encoded by k141_240_27 or k141_94_6.
- H2O + Nonanoyl CoA -> CoA + H+ + Nonanoate in the cytosol. Fatty acid CoA thioesterase  nonanoate, encoded by k141_32_60.
- ATP + CoA + Nonanoate -> AMP + Nonanoyl CoA + Diphosphate in the cytosol. Fatty acid  CoA ligase  nonanoic acid, encoded by k141_258_193.
- ATP [cytosol] + CoA [cytosol] + H+ [periplasm] + 10 Phenyldecanoic acid [periplasm] -> AMP [cytosol] + H+ [cytosol] + Phenyl Decanoyl CoA Phe C100CoA [cytosol] + Diphosphate [cytosol]. Fatty acid  CoA ligase  Phenyl decanoate transport via vectoral Co A coupling, encoded by k141_258_193 or k141_258_91.
- FAD + Phenyl Decanoyl CoA Phe C100CoA + 2 H+ <-> FADH2 + Phenyl deca 2 enoyl CoA in the cytosol. Acyl CoA dehydrogenase  Phenyldecanoyl CoA, encoded by k141_116_131.
- H2O + Phenyl deca 2 enoyl CoA <-> 3 Hydroxyphenyldecanoyl CoA in the cytosol. 3 hydroxyacyl CoA dehydratase  3 hydroxyphenyldecanoyl CoA, encoded by k141_159_203 or k141_94_5.
- 3 Hydroxyphenyldecanoyl CoA + NAD+ -> 3 Oxophenyldecanoyl CoA + H+ + NADH in the cytosol. 3 hydroxyacyl CoA dehydrogenase  3 oxophenydecanoyl CoA, encoded by k141_94_5.
- 3 Oxophenyldecanoyl CoA + CoA -> Acetyl-CoA + Phenyl Octanoyl CoA Phe C80CoA in the cytosol. Acetyl CoA C acyltransferase  3 oxophenyldecanoyl CoA, encoded by k141_94_6.
- FAD + Phenyl Octanoyl CoA Phe C80CoA + 2 H+ <-> FADH2 + Phenyl octa 2 enoyl CoA in the cytosol. Acyl CoA dehydrogenase  Phenyloctanoyl CoA, encoded by k141_116_131.
- H2O + Phenyl octa 2 enoyl CoA <-> 3 Hydroxyphenyloctanoyl CoA in the cytosol. 3 hydroxyacyl CoA dehydratase  3 hydroxyphenyloctanoyl CoA, encoded by k141_159_203 or k141_94_5.
- 3 Hydroxyphenyloctanoyl CoA + NAD+ -> 3 Oxophenyloctanoyl CoA + H+ + NADH in the cytosol. 3 hydroxyacyl CoA dehydrogenase  3 oxophenyoctanoyl CoA, encoded by k141_94_5.
- 3 Oxophenyloctanoyl CoA + CoA -> Acetyl-CoA + Phenyl Hexanoyl CoA Phe C160CoA in the cytosol. Acetyl CoA C acyltransferase  3 oxophenyloctanoyl CoA, encoded by k141_94_6.
- FAD + Phenyl Hexanoyl CoA Phe C160CoA + 2 H+ <-> FADH2 + Phenyl hexa 2 enoyl CoA in the cytosol. Acyl CoA dehydrogenase  Phenylhexanoyl CoA, encoded by k141_116_131.
- H2O + Phenyl hexa 2 enoyl CoA <-> 3 Hydroxyphenylhexanoyl CoA in the cytosol. 3 hydroxyacyl CoA dehydratase  3 hydroxyphenylhexanoyl CoA, encoded by k141_159_203 or k141_94_5.
- 3 Hydroxyphenylhexanoyl CoA + NAD+ -> 3 Oxophenylhexanoyl CoA + H+ + NADH in the cytosol. 3 hydroxyacyl CoA dehydrogenase  3 oxophenyhexanoyl CoA, encoded by k141_94_5.
- 3 Oxophenylhexanoyl CoA + CoA -> Acetyl-CoA + 4 Phenyl butyryl CoA Phe C4CoA in the cytosol. Acetyl CoA C acyltransferase  3 oxophenylhexanoyl CoA, encoded by k141_94_6.
- FAD + 4 Phenyl butyryl CoA Phe C4CoA + 2 H+ <-> FADH2 + 4 Phenyl but 2 enoyl CoA in the cytosol. Acyl CoA dehydrogenase  Phenylbutyryl CoA, encoded by k141_116_131.
- H2O + 4 Phenyl but 2 enoyl CoA <-> 3 Hydroxyphenylbutanoyl CoA in the cytosol. 3 hydroxyacyl CoA dehydratase  3 hydroxyphenylbutyryl CoA, encoded by k141_159_203 or k141_94_5.
- 3 Hydroxyphenylbutanoyl CoA + NAD+ -> 3 Oxophenylbutanoyl CoA + H+ + NADH in the cytosol. 3 hydroxyacyl CoA dehydrogenase  3 oxophenybutyryl CoA, encoded by k141_94_5.
- 3 Oxophenylbutanoyl CoA + CoA -> Acetyl-CoA + Phenylacetyl-CoA in the cytosol. Acetyl CoA C acyltransferase  3 oxophenylbutyryl CoA, encoded by k141_94_6.
- ATP [cytosol] + CoA [cytosol] + H+ [periplasm] + 5 phenylvaleric acid [periplasm] -> AMP [cytosol] + H+ [cytosol] + Diphosphate [cytosol] + Phenyl Pentanoyl CoA Phe C50CoA [cytosol]. Fatty acid  CoA ligase  Phenyl pentanoate transport via vectoral Co A coupling, encoded by k141_258_193 or k141_258_91.
- FAD + Phenyl Pentanoyl CoA Phe C50CoA + 2 H+ <-> FADH2 + Phenyl pent 2 enoyl CoA in the cytosol. Acyl CoA dehydrogenase  Phenylpentanoyl CoA, encoded by k141_116_131.
- H2O + Phenyl pent 2 enoyl CoA <-> 3 Hydroxyphenylpentanoyl CoA in the cytosol. 3 hydroxyacyl CoA dehydratase  3 hydroxyphenylpentanoyl CoA, encoded by k141_159_203 or k141_94_5.
- 3 Hydroxyphenylpentanoyl CoA + NAD+ -> 3 Oxophenylpentanoyl CoA + H+ + NADH in the cytosol. 3 hydroxyacyl CoA dehydrogenase  3 oxophenypentanoyl CoA, encoded by k141_94_5.
- 3 Oxophenylpentanoyl CoA + CoA -> Acetyl-CoA + 3 Phenyl propionyl CoA Phe C30 CoA in the cytosol. Acetyl CoA C acyltransferase  3 oxophenylpentaoyl CoA, encoded by k141_94_6.
- FAD + 3 Phenyl propionyl CoA Phe C30 CoA + 2 H+ <-> Cinnamoyl CoA + FADH2 in the cytosol. Acyl CoA dehydrogenase  Phenylpropionyl CoA, encoded by k141_116_131.
- Cinnamoyl CoA + H2O -> Trans-Cinnamate + CoA + H+ in the cytosol. Cinnamoyl CoA Hydrolase, no gene assigned.
- ATP [cytosol] + CoA [cytosol] + H+ [periplasm] + 6 Phenylhexanoic acid [periplasm] -> AMP [cytosol] + H+ [cytosol] + Phenyl Hexanoyl CoA Phe C160CoA [cytosol] + Diphosphate [cytosol]. Fatty acid  CoA ligase  Phenyl hexanoate transport via vectoral Co A coupling, encoded by k141_258_193 or k141_258_91.
- ATP [cytosol] + CoA [cytosol] + H+ [periplasm] + 7 Phenylheptanoic acid [periplasm] -> AMP [cytosol] + H+ [cytosol] + Phenyl Heptanoyl CoA Phe C70CoA [cytosol] + Diphosphate [cytosol]. Fatty acid  CoA ligase  Phenyl heptanoate transport via vectoral Co A coupling, encoded by k141_258_193 or k141_258_91.
- FAD + Phenyl Heptanoyl CoA Phe C70CoA + 2 H+ <-> FADH2 + Phenyl hepta 2 enoyl CoA in the cytosol. Acyl CoA dehydrogenase  Phenylheptanoyl CoA, encoded by k141_116_131.
- H2O + Phenyl hepta 2 enoyl CoA <-> 3 Hydroxyphenylheptanoyl CoA in the cytosol. 3 hydroxyacyl CoA dehydratase  3 hydroxyphenylheptanoyl CoA, encoded by k141_159_203 or k141_94_5.
- 3 Hydroxyphenylheptanoyl CoA + NAD+ -> 3 Oxophenylheptanoyl CoA + H+ + NADH in the cytosol. 3 hydroxyacyl CoA dehydrogenase  3 oxophenyheptanoyl CoA, encoded by k141_94_5.
- 3 Oxophenylheptanoyl CoA + CoA -> Acetyl-CoA + Phenyl Pentanoyl CoA Phe C50CoA in the cytosol. Acetyl CoA C acyltransferase  3 oxophenylheptanoyl CoA, encoded by k141_94_6.
- ATP [cytosol] + CoA [cytosol] + H+ [periplasm] + 8 Phenyloctanoic acid [periplasm] -> AMP [cytosol] + H+ [cytosol] + Phenyl Octanoyl CoA Phe C80CoA [cytosol] + Diphosphate [cytosol]. Fatty acid  CoA ligase  Phenyl octanoate transport via vectoral Co A coupling, encoded by k141_258_193 or k141_258_91.
- ATP [cytosol] + CoA [cytosol] + H+ [periplasm] + 9 Phenylnonanoic acid [periplasm] -> AMP [cytosol] + H+ [cytosol] + Phenyl nonanoyl CoA Phe C90CoA [cytosol] + Diphosphate [cytosol]. Fatty acid  CoA ligase  Phenyl nonanoate transport via vectoral Co A coupling, encoded by k141_258_193 or k141_258_91.
- FAD + Phenyl nonanoyl CoA Phe C90CoA + 2 H+ <-> FADH2 + Phenyl nona 2 enoyl CoA in the cytosol. Acyl CoA dehydrogenase  Phenylnonanoyl CoA, encoded by k141_116_131.
- H2O + Phenyl nona 2 enoyl CoA <-> 3 Hydroxyphenylnonanoyl CoA in the cytosol. 3 hydroxyacyl CoA dehydratase  3 hydroxyphenylnonanoyl CoA, encoded by k141_159_203 or k141_94_5.
- 3 Hydroxyphenylnonanoyl CoA + NAD+ -> 3 Oxophenylnonanoyl CoA + H+ + NADH in the cytosol. 3 hydroxyacyl CoA dehydrogenase  3 oxophenynonanoyl CoA, encoded by k141_94_5.
- 3 Oxophenylnonanoyl CoA + CoA -> Acetyl-CoA + Phenyl Heptanoyl CoA Phe C70CoA in the cytosol. Acetyl CoA C acyltransferase  3 oxophenylnonanoyl CoA, encoded by k141_94_6.
- 6 acetylthiohexanoic acid [periplasm] + ATP [cytosol] + CoA [cytosol] + H+ [periplasm] -> 6 Acetylthiohexanoyl CoA [cytosol] + AMP [cytosol] + H+ [cytosol] + Diphosphate [cytosol]. Fatty acid  CoA ligase  6 acetylthiohexanoate transport via vectoral Co A coupling, encoded by k141_258_193 or k141_258_91.
- 6 Acetylthiohexanoyl CoA + FAD + 2 H+ <-> 6 acetylthiohex 2 enoyl CoA + FADH2 in the cytosol. Acyl CoA dehydrogenase  6 acetylthiohexanoyl CoA, encoded by k141_116_131.
- 6 acetylthiohex 2 enoyl CoA + H2O <-> 3 Hydroxy 6 acetylthiohexanoyl CoA in the cytosol. 3 hydroxyacyl CoA dehydratase  3 hydroxy 6 acetylthiohexanoyl CoA, encoded by k141_159_203 or k141_94_5.
- 3 Hydroxy 6 acetylthiohexanoyl CoA + NAD+ -> 3 Oxo 6 acetylthiohexanoyl CoA + H+ + NADH in the cytosol. 3 hydroxyacyl CoA dehydrogenase  3 oxo 6acetylthiohexanoyl CoA, encoded by k141_94_5.
- 3 Oxo 6 acetylthiohexanoyl CoA + CoA -> 4 Acetylthiobutanoyl CoA + Acetyl-CoA in the cytosol. Acetyl CoA C acyltransferase  3 oxo 6 acetylthiohexanoyl CoA, encoded by k141_240_27 or k141_94_6.
- 4 Acetylthiobutanoyl CoA + FAD + 2 H+ <-> 4 acetylthiobut 2 enoyl CoA + FADH2 in the cytosol. Acyl CoA dehydrogenase  4 acetylthiobutanoyl CoA, encoded by k141_116_131.
- 4 acetylthiobut 2 enoyl CoA + H2O <-> 3 Hydroxy 4 acetylthiobutanyl CoA in the cytosol. 3 hydroxyacyl CoA dehydratase  3 hydroxy 4 acetylthiobutanoyl CoA, encoded by k141_159_203 or k141_94_5.
- 3 hydroxy 11Z octadecenyl CoA + NAD+ -> 3 oxo 11Z octadecenyl CoA + H+ + NADH in the cytosol. 3 hydroxyacyl CoA dehydrogenase  3 oxo  11Z  octadecenyl CoA, encoded by k141_94_5.
- 3 oxo 11Z octadecenyl CoA + CoA -> Acetyl-CoA + Hexadecenoyl-CoA (n-C16:1CoA) in the cytosol. Acetyl CoA C acyltransferase  cis hexadec 9 enoyl CoA, encoded by k141_240_27 or k141_94_6.
- S 3 hydroxy 9Z hexadecenyl CoA + NAD+ -> 3 oxo 9Z hexadecenyl CoA + H+ + NADH in the cytosol. 3 hydroxyacyl CoA dehydrogenase  3 oxo  9Z  hexadecenyl CoA, encoded by k141_94_5.
- 3 oxo 9Z hexadecenyl CoA + CoA -> Acetyl-CoA + Tetradecenoyl-CoA (n-C14:1CoA) in the cytosol. Acetyl CoA C acyltransferase  cis tetradec 7 enoyl CoA, encoded by k141_240_27 or k141_94_6.
- S 3 hydroxy 7Z tetradecenyl CoA + NAD+ -> 3 oxo 7Z tetradecenyl CoA + H+ + NADH in the cytosol. 3 hydroxyacyl CoA dehydrogenase  3 oxo  7Z  tetradecenyl CoA, encoded by k141_94_5.
- 3 oxo 7Z tetradecenyl CoA + CoA -> Acetyl-CoA + Cis dodedec 5 enoyl CoA in the cytosol. Acetyl CoA C acyltransferase  cis dodedec 5 enoyl CoA  C121d5, encoded by k141_240_27 or k141_94_6.
- S 3 hydroxy 5Z dodedecenyl CoA + NAD+ -> 3 oxo 5Z dodedecenyl CoA + H+ + NADH in the cytosol. 3 hydroxyacyl CoA dehydrogenase  3 oxo  5Z  dodedecenyl CoA, encoded by k141_94_5.
- 3 oxo 5Z dodedecenyl CoA + CoA -> Acetyl-CoA + 1-decanoyl-CoA in the cytosol. Acetyl CoA C acyltransferase  cis dec 3 enoyl CoA  C101d3, encoded by k141_240_27 or k141_94_6.
- 1-decanoyl-CoA -> Trans-Dec-2-enoyl-CoA + H+ in the cytosol. Decenyl coa cis trans isomerization  cis dec 3 enoyl CoA, encoded by k141_94_5.
- S 3 hydroxy 9Z octadecenyl CoA + NAD+ -> 3 oxo 9Z octadecenyl CoA + H+ + NADH in the cytosol. 3 hydroxyacyl CoA dehydrogenase  3 oxo  9Z  octadecenyl CoA, encoded by k141_94_5.
- 3 oxo 9Z octadecenyl CoA + CoA -> Acetyl-CoA + Cis hexadec 7 enoyl CoA in the cytosol. Acetyl CoA C acyltransferase  cis hexadec 7 enoyl CoA, encoded by k141_240_27 or k141_94_6.
- S 3 hydroxy 7Z hexadecenyl CoA + NAD+ -> 3 oxo 7Z hexadecenyl CoA + H+ + NADH in the cytosol. 3 hydroxyacyl CoA dehydrogenase  3 oxo  7Z  hexadecenyl CoA, encoded by k141_94_5.
- 3 oxo 7Z hexadecenyl CoA + CoA -> Acetyl-CoA + Cis tetradec 5 enoyl CoATetradecenoyl CoA n C141d5CoA in the cytosol. Acetyl CoA C acyltransferase  cis tetradec 5 enoyl CoA, encoded by k141_240_27 or k141_94_6.
- 3-hydroxy-(5Z)-dodecenoyl-CoA + NAD+ -> 3 oxo 5Z tetradecenyl CoA + H+ + NADH in the cytosol. 3 hydroxyacyl CoA dehydrogenase  3 oxo  5Z  tetradecenyl CoA, encoded by k141_94_5.
- 3 oxo 5Z tetradecenyl CoA + CoA -> Acetyl-CoA + Cis dodedec 3 enoyl CoAdodedecenoyl CoA n C121d3CoA in the cytosol. Acetyl CoA C acyltransferase  cis dodedec 3 enoyl CoA  C121d3, encoded by k141_240_27 or k141_94_6.
- Cis dodedec 3 enoyl CoAdodedecenoyl CoA n C121d3CoA -> Trans-Dodec-2-enoyl-CoA in the cytosol. Dodecenyl coa cis trans isomerization  cis dodec 3 enoyl CoA, encoded by k141_94_5.
- S 3 hydroxy 6Z octadecenyl CoA + NAD+ -> 3 oxo 6Z octadecenyl CoA + H+ + NADH in the cytosol. 3 hydroxyacyl CoA dehydrogenase  3 oxo  6Z  octadecenyl CoA, encoded by k141_94_5.
- 3 oxo 6Z octadecenyl CoA + CoA -> Acetyl-CoA + Cis hexadec 4 enoyl CoA in the cytosol. Acetyl CoA C acyltransferase  cis hexadec 4 enoyl CoA, encoded by k141_240_27 or k141_94_6.
- S 3 hydroxy 4Z hexadecenyl CoA + NAD+ -> 3 oxo 4Z hexadecenyl CoA + H+ + NADH in the cytosol. 3 hydroxyacyl CoA dehydrogenase  3 oxo  4Z  hexadecenyl CoA, encoded by k141_94_5.
- 3 oxo 4Z hexadecenyl CoA + CoA -> Acetyl-CoA + Cis tetradec 2 enoyl CoATetradecenoyl CoA n C141 2Z CoA in the cytosol. Acetyl CoA C acyltransferase  cis tetradec 2 enoyl CoA, encoded by k141_240_27 or k141_94_6.
- Cis tetradec 2 enoyl CoATetradecenoyl CoA n C141 2Z CoA <-> Trans-Tetradec-2-enoyl-CoA in the cytosol. Cis trans enoyl CoA isomerase  cis tetradec 2 enoyl CoA, no gene assigned.
- S 3 hydroxy 9Z 12Z octadecedienyl CoA + NAD+ -> 3 oxo 9Z 12Z octadec dienyl CoA + H+ + NADH in the cytosol. 3 hydroxyacyl CoA dehydrogenase  3 oxo  9Z 12Z  octadec dienyl CoA, encoded by k141_94_5.
- 3 oxo 9Z 12Z octadec dienyl CoA + CoA -> Acetyl-CoA + Cis cis hexadec 7 10 dienoyl CoA in the cytosol. Acetyl CoA C acyltransferase  cis cis hexadec 7 10 dienoyl CoA, encoded by k141_240_27 or k141_94_6.
- 3-hydroxy-(7Z,10Z)-hexadecadienoyl-CoA + NAD+ -> 3-oxo-(7Z,10Z)-hexadecadienoyl-CoA + H+ + NADH in the cytosol. 3 hydroxyacyl CoA dehydrogenase  3 oxo  7Z 10Z  hexadec dienyl CoA, encoded by k141_94_5.
- 3-oxo-(7Z,10Z)-hexadecadienoyl-CoA + CoA -> Acetyl-CoA + Cis cis tetradec 5 8 dienoyl CoA in the cytosol. Acetyl CoA C acyltransferase  cis cis tetradec 5 8 dienoyl CoA, encoded by k141_240_27 or k141_94_6.
- S 3 hydroxy 5Z 8Z tetradecedienyl CoA + NAD+ -> 3 oxo 5Z 8Z tetradec dienyl CoA + H+ + NADH in the cytosol. 3 hydroxyacyl CoA dehydrogenase  3 oxo  5Z 8Z  tetradec dienyl CoA, encoded by k141_94_5.
- 3 oxo 5Z 8Z tetradec dienyl CoA + CoA -> Acetyl-CoA + Cis cis dodedec 3 6 dienoyl CoA in the cytosol. Acetyl CoA C acyltransferase  cis cis dodedec 3 6 dienoyl CoA, encoded by k141_240_27 or k141_94_6.
- Cis cis dodedec 3 6 dienoyl CoA -> Trans cis dodedec 2 6 dienoyl CoA in the cytosol. Cis trans isomerization  cis trans isomerization  3Z 6Z dodec dienoyl CoA, encoded by k141_94_5.
- S 3 hydroxy 6Z dodedecenyl CoA + NAD+ -> 3 oxo 6Z dodedecenyl CoA + H+ + NADH in the cytosol. 3 hydroxyacyl CoA dehydrogenase  3 oxo  6Z  dodedecenyl CoA, encoded by k141_94_5.
- 3 oxo 6Z dodedecenyl CoA + CoA -> Acetyl-CoA + 4 cis decenoyl CoA in the cytosol. Acetyl CoA C acyltransferase  4 cis decenoyl CoA, encoded by k141_240_27 or k141_94_6.
- 3 Hydroxy 4Z decenoyl CoA + NAD+ -> 3 oxo 4Z decenoyl CoA + H+ + NADH in the cytosol. 3 hydroxyacyl CoA dehydrogenase  3 oxo  4Z  decenyl CoA, encoded by k141_94_5.

Subsystem: Fatty Acid Metabolism